One subsystem of W291_S157.asm1 (Gibbons-Lab/2023_cdiff_venturelli), a genome-scale metabolic model of an organism or community that the file does not name: 4 reactions.
The model file names no subsystems; reactions are grouped by the subsystem or pathway that their identifiers have in BiGG, VMH, KEGG or MetaCyc, so a group may be only a fragment of its pathway.

- 3 Hydroxy 4Z decenic acid + ATP + CoA → 3 Hydroxy 4Z decenoyl CoA + AMP + Diphosphate in the cytosol. R 3 Hydroxyacid Acyl CoA Synthetase  C101, no gene assigned.
- 3 Hydroxy 4Z decenoyl CoA ⇌ 2 trans 4 cis decadienoyl CoA + H2O in the cytosol. 3 hydroxyacyl Coa dehydratase   R  3 hydroxy  4Z  decenyl CoA, no gene assigned.
- (R)-Hydroxydecanoyl-CoA ⇌ Trans-Dec-2-enoyl-CoA + H2O in the cytosol. 3 hydroxyacyl Coa dehydratase   3R  3 hydroxydecanoyl CoA, no gene assigned.
- (R)-Hydroxydecanoyl-CoA + H2O → 3 hydroxydecanoic acid + CoA + H+ in the cytosol. R hydroxy acyl CoA thioesterase  C100, no gene assigned.

Subsystem: PHAs Metabolism